A KEGG organism pathway
Organism: Klebsiella variicola DX120E (Prokaryotes > Bacteria > Enterobacteria > Klebsiella)
Derived from the reference map by orthology, which does not show that the pathway is active here.

[Reaction sequence 1]
Step 1: Phosphoenolpyruvate + D-Erythrose 4-phosphate => 2-Dehydro-3-deoxy-D-arabino-heptonate 7-phosphate. Phosphoenolpyruvate + D-Erythrose 4-phosphate + H2O <=> 2-Dehydro-3-deoxy-D-arabino-heptonate 7-phosphate + Orthophosphate (R01826, EC 2.5.1.54). Catalysed by 3-deoxy-7-phosphoheptulonate synthase: KR75_24165, KR75_02145, KR75_15740.
Step 2: 2-Dehydro-3-deoxy-D-arabino-heptonate 7-phosphate => 3-Dehydroquinate. 2-Dehydro-3-deoxy-D-arabino-heptonate 7-phosphate <=> 3-Dehydroquinate + Orthophosphate (R03083, EC 4.2.3.4). Catalysed by 3-dehydroquinate synthase: KR75_06350.
Step 3: 3-Dehydroquinate <=> 3-Dehydroshikimate. 3-Dehydroquinate <=> 3-Dehydroshikimate + H2O (R03084, EC 4.2.1.10). Catalysed by 3-dehydroquinate dehydratase I: KR75_12150; 3-dehydroquinate dehydratase II: KR75_05860.
Step 4: 3-Dehydroshikimate <=> Shikimate. Shikimate + NADP+ <=> 3-Dehydroshikimate + NADPH + H+ (R02413, EC 1.1.1.25). Catalysed by shikimate dehydrogenase: KR75_05955.
Step 5: Shikimate => Shikimate 3-phosphate. ATP + Shikimate <=> ADP + Shikimate 3-phosphate (R02412, EC 2.7.1.71). Catalysed by shikimate kinase: KR75_13480, KR75_06355.
Step 6: Shikimate 3-phosphate <=> 5-O-(1-Carboxyvinyl)-3-phosphoshikimate. Phosphoenolpyruvate + Shikimate 3-phosphate <=> Orthophosphate + 5-O-(1-Carboxyvinyl)-3-phosphoshikimate (R03460, EC 2.5.1.19). Catalysed by 3-phosphoshikimate 1-carboxyvinyltransferase: KR75_16835.
Step 7: 5-O-(1-Carboxyvinyl)-3-phosphoshikimate => Chorismate. 5-O-(1-Carboxyvinyl)-3-phosphoshikimate <=> Chorismate + Orthophosphate (R01714, EC 4.2.3.5). Catalysed by chorismate synthase: KR75_01140.

[Reaction sequence 2]
Step 1: Chorismate => Anthranilate. Chorismate + Ammonia <=> Anthranilate + Pyruvate + H2O (R00985, EC 4.1.3.27). Catalysed by anthranilate synthase component I: KR75_18880; anthranilate synthase/phosphoribosyltransferase: KR75_18875. Alternatively: Chorismate + L-Glutamine <=> Anthranilate + Pyruvate + L-Glutamate (R00986, EC 4.1.3.27). Catalysed by anthranilate synthase component I: KR75_18880; anthranilate synthase/phosphoribosyltransferase: KR75_18875.
Step 2: Anthranilate <=> N-(5-Phospho-D-ribosyl)anthranilate. N-(5-Phospho-D-ribosyl)anthranilate + Diphosphate <=> Anthranilate + 5-Phospho-alpha-D-ribose 1-diphosphate (R01073, EC 2.4.2.18). Catalysed by anthranilate synthase/phosphoribosyltransferase: KR75_18875.
Step 3: N-(5-Phospho-D-ribosyl)anthranilate <=> 1-(2-Carboxyphenylamino)-1-deoxy-D-ribulose 5-phosphate (R03509, EC 5.3.1.24). Catalysed by indole-3-glycerol phosphate synthase / phosphoribosylanthranilate isomerase: KR75_18870.
Step 4: 1-(2-Carboxyphenylamino)-1-deoxy-D-ribulose 5-phosphate <=> Indoleglycerol phosphate. 1-(2-Carboxyphenylamino)-1-deoxy-D-ribulose 5-phosphate <=> Indoleglycerol phosphate + CO2 + H2O (R03508, EC 4.1.1.48). Catalysed by indole-3-glycerol phosphate synthase / phosphoribosylanthranilate isomerase: KR75_18870.
Step 5: Indoleglycerol phosphate <=> L-Tryptophan. L-Serine + Indoleglycerol phosphate <=> L-Tryptophan + D-Glyceraldehyde 3-phosphate + H2O (R02722, EC 4.2.1.20). Catalysed by tryptophan synthase alpha chain: KR75_18860; tryptophan synthase beta chain: KR75_18865.

[Reaction sequence 3]
Step 1: Chorismate <=> Prephenate (R01715, EC 5.4.99.5). Catalysed by chorismate mutase / prephenate dehydrogenase: tyrA (KR75_02140).
Step 2: Prephenate => Phenylpyruvate. Prephenate <=> Phenylpyruvate + H2O + CO2 (R01373, EC 4.2.1.51, 4.2.1.91). Catalysed by cyclohexadienyl dehydratase: KR75_02500.
Step 3: Phenylpyruvate <=> L-Phenylalanine. L-Phenylalanine + 2-Oxoglutarate <=> Phenylpyruvate + L-Glutamate (R00694, EC 2.6.1.1, 2.6.1.57, 2.6.1.9). Catalysed by aspartate aminotransferase: KR75_25800, KR75_18330; aspartate aminotransferase: KR75_16930; histidinol-phosphate aminotransferase: KR75_26240; aromatic-amino-acid transaminase: KR75_19480, KR75_09725.

[Reaction sequence 4]
Step 1: Chorismate <=> Prephenate. Reaction R01715 (tyrA), as in step 1 of reaction sequence 3.
Step 2: Prephenate <=> 3-(4-Hydroxyphenyl)pyruvate. Prephenate + NAD+ <=> 3-(4-Hydroxyphenyl)pyruvate + CO2 + NADH + H+ (R01728, EC 1.3.1.12). Catalysed by chorismate mutase / prephenate dehydrogenase: tyrA.
Step 3: 3-(4-Hydroxyphenyl)pyruvate <=> L-Tyrosine. L-Tyrosine + 2-Oxoglutarate <=> 3-(4-Hydroxyphenyl)pyruvate + L-Glutamate (R00734, EC 2.6.1.1, 2.6.1.57, 2.6.1.9). Catalysed by aspartate aminotransferase: KR75_25800, KR75_18330; aspartate aminotransferase: KR75_16930; histidinol-phosphate aminotransferase: KR75_26240; aromatic-amino-acid transaminase: KR75_19480, KR75_09725.

[Further reactions]
Prephenate => L-Arogenate. Oxaloacetate + L-Arogenate <=> L-Aspartate + Prephenate (R01731, EC 2.6.1.57). Catalysed by aromatic-amino-acid transaminase: KR75_19480, KR75_09725.
L-Arogenate => L-Phenylalanine. L-Arogenate <=> L-Phenylalanine + H2O + CO2 (R00691, EC 4.2.1.51, 4.2.1.91). Catalysed by cyclohexadienyl dehydratase: KR75_02500.
3-Dehydroshikimate => 3,4-Dihydroxybenzoate. 3-Dehydroshikimate <=> 3,4-Dihydroxybenzoate + H2O (R01627, EC 4.2.1.118). Catalysed by 3-dehydroshikimate dehydratase: KR75_23625.
Shikimate <=> 3-Dehydroshikimate. Shikimate + PQQ <=> 3-Dehydroshikimate + PQQH2 (R02415, EC 1.1.5.8). Catalysed by quinate dehydrogenase (quinone): KR75_24295, KR75_22570.
Indoleglycerol phosphate <=> Indole. Indoleglycerol phosphate <=> Indole + D-Glyceraldehyde 3-phosphate (R02340, EC 4.2.1.20). Catalysed by tryptophan synthase alpha chain: KR75_18860; tryptophan synthase beta chain: KR75_18865.
Indole => L-Tryptophan. L-Serine + Indole <=> L-Tryptophan + H2O (R00674, EC 4.2.1.20). Catalysed by tryptophan synthase alpha chain: KR75_18860; tryptophan synthase beta chain: KR75_18865.
Quinate <=> 3-Dehydroquinate. Quinate + PQQ <=> PQQH2 + 3-Dehydroquinate (R01873, EC 1.1.5.8). Catalysed by quinate dehydrogenase (quinone): KR75_24295, KR75_22570.

The pathway described above: Phenylalanine, tyrosine and tryptophan biosynthesis - Klebsiella variicola DX120E
KEGG pathway kvd00400
Class: Metabolism > Amino acid metabolism

[Modules complete in this genome]
Shikimate pathway, phosphoenolpyruvate + erythrose-4P => chorismate (M00022)
Tryptophan biosynthesis, chorismate => tryptophan (M00023)
Phenylalanine biosynthesis, chorismate => phenylpyruvate => phenylalanine (M00024)
Tyrosine biosynthesis, chorismate => HPP => tyrosine (M00025)
